One subsystem of phaeogem Ectocarpus sp6 SP, a genome-scale metabolic model of Ectocarpus: 4 reactions and 10 genes.

reaction | equation | compartment | EC | gene rule | PMID
4-Coumarate:CoA ligase (AMP-forming) | 4-coumarate + CoA + ATP → (E)-4-coumaroyl-CoA + AMP + diphosphate | cytosol | - | Ecto_sp6_S_contig15_4190_1 and Ecto_sp6_S_contig51_13662_1 | -
rxn01178 | 3 H+ + 3 malonyl-CoA + (E)-4-coumaroyl-CoA → naringenin chalcone + 3 CO2 + 4 CoA | cytosol | - | (Ecto_sp6_S_contig26_7995_1) or (Ecto_sp6_S_contig37_10693_1) or (Ecto_sp6_S_contig15_4059_1) or (Ecto_sp6_S_contig37_10693_1 and Ecto_sp6_S_contig26_7995_1) or (Ecto_sp6_S_contig37_10693_1 and Ecto_sp6_S_contig26_7995_1 and Ecto_sp6_S_contig15_4059_1) | -
Naringenin chalcone isomerase | naringenin chalcone → (2S)-naringenin | cytosol | - | (Ecto_sp6_S_contig33_9973_1 and Ecto_sp6_S_contig33_9971_1 and Ecto_sp6_S_contig33_9972_1) or (Ecto_sp6_S_contig33_9973_1 and Ecto_sp6_S_contig33_9972_1) or (Ecto_sp6_S_contig33_9971_1) or (Ecto_sp6_S_contig33_9973_1) or (Ecto_sp6_S_contig33_9972_1) or (Ecto_sp6_S_contig172_5015_1) or (Ecto_sp6_S_contig31_9422_1) | -
RXN-11468 | dihydro-4-coumaroyl-CoA + 3 malonyl-CoA + 3 H+ → phloretin + 4 CoA + 3 CO2 | cytosol | - | (Ecto_sp6_S_contig37_10693_1) or (Ecto_sp6_S_contig26_7995_1) or (Ecto_sp6_S_contig15_4059_1) or (Ecto_sp6_S_contig37_10693_1 and Ecto_sp6_S_contig26_7995_1) or (Ecto_sp6_S_contig37_10693_1 and Ecto_sp6_S_contig26_7995_1 and Ecto_sp6_S_contig15_4059_1) | -

Genes: Ecto_sp6_S_contig15_4190_1, Ecto_sp6_S_contig51_13662_1, Ecto_sp6_S_contig33_9973_1, Ecto_sp6_S_contig33_9971_1, Ecto_sp6_S_contig33_9972_1, Ecto_sp6_S_contig172_5015_1, Ecto_sp6_S_contig31_9422_1, Ecto_sp6_S_contig26_7995_1, Ecto_sp6_S_contig37_10693_1, Ecto_sp6_S_contig15_4059_1

Subsystem: flavonoid di-C-glucosylation